ethylene glycol biosynthesis (engineered) in an organism or community that the file does not name
Subsystem of Caccovivens_sp944383685_corn_gapFilled_adapted (ParkinsonLab/Chicken_microbiome), a genome-scale metabolic model of an organism or community that the file does not name. It holds 4 reactions and 1 gene.

1. Ethanol:NADP+ oxidoreductase (rxn00536_c0), EC 1.1.1.2
   NADP + Ethanol ⇌ H+ + NADPH + Acetaldehyde  (cytosol)
   Genes: k141_49_4392_3259
   KEGG R00746; MetaNetX MNXR95726

2. Glycerol:NADP+ oxidoreductase (rxn00765_c0), EC 1.1.1.2
   NADP + Glycerol ⇌ H+ + NADPH + D-Glyceraldehyde  (cytosol)
   KEGG R01041; MetaNetX MNXR95711

3. indole-3-ethanol:NADP+ oxidoreductase (rxn01939_c0), EC 1.1.1.2
   NADP + Tryptophol ⇌ H+ + NADPH + Indoleacetaldehyde  (cytosol)
   Genes: k141_49_4392_3259
   KEGG R02680; MetaNetX MNXR107662

4. 6-Hydroxyhexanoate:NADP+ oxidoreductase (rxn03546_c0), EC 1.1.1.2
   NADP + 6-Hydroxyhexanoate ⇌ H+ + NADPH + 6-Oxohexanoate  (cytosol)
   Genes: k141_49_4392_3259
   KEGG R05231; MetaNetX MNXR109407